# Metabolic pathways - Aeromicrobium wangtongii (part 4 of 7)
KEGG pathway awn01100
Organism: Aeromicrobium wangtongii (Prokaryotes > Bacteria > Actinomycetota > Aeromicrobium)
Derived from the reference map by orthology, which does not show that the pathway is active here.

## F420 biosynthesis, archaea (module M00378, partly present)
4. (2S)-Lactyl-2-diphospho-5'-guanosine + 7,8-Didemethyl-8-hydroxy-5-deazariboflavin <=> Coenzyme F420-0. 7,8-Didemethyl-8-hydroxy-5-deazariboflavin + (2S)-Lactyl-2-diphospho-5'-guanosine <=> Coenzyme F420-0 + GMP (R09398, EC 2.7.8.28). Catalysed by LPPG:FO 2-phospho-L-lactate transferase: cofD (NQV15_02670), NQV15_04400.
5. Coenzyme F420-0 <=> Coenzyme F420-1. Coenzyme F420-0 + GTP + L-Glutamate <=> Coenzyme F420-1 + GDP + Orthophosphate (R09399, EC 6.3.2.31). Catalysed by dehydro coenzyme F420 reductase / coenzyme F420-0:L-glutamate ligase / coenzyme F420-1:gamma-L-glutamate ligase: cofE (NQV15_02665).
6. Coenzyme F420-1 <=> Coenzyme F420. Coenzyme F420-1 + GTP + L-Glutamate <=> Coenzyme F420 + GDP + Orthophosphate (R09400, EC 6.3.2.34). Catalysed by dehydro coenzyme F420 reductase / coenzyme F420-0:L-glutamate ligase / coenzyme F420-1:gamma-L-glutamate ligase: cofE.

## Adenine ribonucleotide degradation, AMP => Urate (module M00958, partly present)
1. AMP <=> IMP. Reaction R00181. No gene is listed for this step.
2. IMP <=> Inosine. IMP + H2O <=> Inosine + Orthophosphate (R01126, EC 3.1.3.5). Catalysed by 5'-nucleotidase: NQV15_14380; 5'-nucleotidase: NQV15_03095; 5'/3'-nucleotidase: surE (NQV15_02855).
3. From the substrate of step 1: AMP <=> Adenosine. AMP + H2O <=> Adenosine + Orthophosphate (R00183, EC 3.1.3.5). Catalysed by 5'-nucleotidase: NQV15_14380; 5'-nucleotidase: NQV15_03095; 5'/3'-nucleotidase: surE.
4. Adenosine <=> Inosine. Adenosine + H2O <=> Inosine + Ammonia (R01560, EC 3.5.4.4). Catalysed by adenosine deaminase: NQV15_14415, NQV15_15305; purine-nucleoside/S-methyl-5'-thioadenosine phosphorylase / adenosine deaminase: NQV15_06960.
5. Inosine <=> Hypoxanthine. Inosine + Orthophosphate <=> Hypoxanthine + alpha-D-Ribose 1-phosphate (R01863, EC 2.4.2.1). Catalysed by purine-nucleoside phosphorylase: NQV15_14300; purine-nucleoside/S-methyl-5'-thioadenosine phosphorylase / adenosine deaminase: NQV15_06960.
6. Hypoxanthine <=> Xanthine. Hypoxanthine + NAD+ + H2O <=> Xanthine + NADH + H+ (R01768, EC 1.17.1.4). Catalysed by xanthine dehydrogenase YagS FAD-binding subunit: NQV15_15380; xanthine dehydrogenase YagT iron-sulfur-binding subunit: NQV15_15385.
7. Xanthine <=> Urate. Xanthine + NAD+ + H2O <=> Urate + NADH + H+ (R02103, EC 1.17.1.4). Catalysed by xanthine dehydrogenase YagS FAD-binding subunit: NQV15_15380; xanthine dehydrogenase YagT iron-sulfur-binding subunit: NQV15_15385.

## Trans-cinnamate degradation, trans-cinnamate => acetyl-CoA (module M00545, partly present)
1. trans-Cinnamate <=> cis-3-(3-Carboxyethenyl)-3,5-cyclohexadiene-1,2-diol. trans-Cinnamate + Oxygen + NADH + H+ <=> cis-3-(3-Carboxyethenyl)-3,5-cyclohexadiene-1,2-diol + NAD+ (R06783, EC 1.14.12.19). Catalysed by 3-phenylpropionate/trans-cinnamate dioxygenase ferredoxin reductase component: NQV15_03190, NQV15_14355.
2. cis-3-(3-Carboxyethenyl)-3,5-cyclohexadiene-1,2-diol <=> trans-2,3-Dihydroxycinnamate. Reaction R06785. No gene is listed for this step.
3. From the substrate of step 1: trans-Cinnamate <=> trans-3-Hydroxycinnamate. Reaction R06781. No gene is listed for this step.
4. trans-3-Hydroxycinnamate <=> trans-2,3-Dihydroxycinnamate. Reaction R06787. No gene is listed for this step.
5. trans-2,3-Dihydroxycinnamate <=> 2-Hydroxy-6-ketononatrienedioate. Reaction R06788. No gene is listed for this step.
6. 2-Hydroxy-6-ketononatrienedioate <=> 2-Hydroxy-2,4-pentadienoate. 2-Hydroxy-6-ketononatrienedioate + H2O <=> 2-Hydroxy-2,4-pentadienoate + Fumarate (R06789, EC 3.7.1.14). Catalysed by 2-hydroxy-6-oxonona-2,4-dienedioate hydrolase: NQV15_16645.
7. 2-Hydroxy-2,4-pentadienoate <=> 4-Hydroxy-2-oxopentanoate. 2-Hydroxy-2,4-pentadienoate + H2O <=> 4-Hydroxy-2-oxopentanoate (R02601, EC 4.2.1.80). Catalysed by 2-keto-4-pentenoate hydratase: NQV15_16670.
8. 4-Hydroxy-2-oxopentanoate <=> Acetaldehyde. Acetaldehyde + Pyruvate <=> 4-Hydroxy-2-oxopentanoate (R00750, EC 4.1.3.39). Catalysed by 4-hydroxy 2-oxovalerate aldolase: dmpG (NQV15_16680).
9. Acetaldehyde <=> Acetyl-CoA. Acetaldehyde + CoA + NAD+ <=> Acetyl-CoA + NADH + H+ (R00228, EC 1.2.1.10). Catalysed by acetaldehyde dehydrogenase: NQV15_16675.

## Purine degradation, xanthine => urea (module M00546, partly present)
1. Xanthine <=> Urate. Reaction R02103 (NQV15_15380, NQV15_15385), as in step 7 of module M00958.
2. Urate <=> 5-Hydroxyisourate. Urate + Oxygen + H2O <=> 5-Hydroxyisourate + Hydrogen peroxide (R02106, EC 1.7.3.3). Catalysed by urate oxidase: pucL (NQV15_03255).
3. 5-Hydroxyisourate <=> 5-Hydroxy-2-oxo-4-ureido-2,5-dihydro-1H-imidazole-5-carboxylate. 5-Hydroxyisourate + H2O <=> 5-Hydroxy-2-oxo-4-ureido-2,5-dihydro-1H-imidazole-5-carboxylate (R06601, EC 3.5.2.17). Catalysed by 5-hydroxyisourate hydrolase: uraH (NQV15_03250).
4. 5-Hydroxy-2-oxo-4-ureido-2,5-dihydro-1H-imidazole-5-carboxylate <=> (S)-Allantoin. 5-Hydroxy-2-oxo-4-ureido-2,5-dihydro-1H-imidazole-5-carboxylate <=> (S)-Allantoin + CO2 (R06604, EC 4.1.1.97). Catalysed by 2-oxo-4-hydroxy-4-carboxy-5-ureidoimidazoline decarboxylase: uraD (NQV15_03245).
5. (S)-Allantoin <=> Allantoate. (S)-Allantoin + H2O <=> Allantoate (R02425, EC 3.5.2.5). Catalysed by allantoinase: allB (NQV15_03260), NQV15_12235.
6. Allantoate <=> Urea. Reaction R02422. No gene is listed for this step.

## NAD biosynthesis, tryptophan => quinolinate => NAD (module M00912, partly present)
1. L-Tryptophan <=> L-Formylkynurenine. L-Tryptophan + Oxygen <=> L-Formylkynurenine (R00678, EC 1.13.11.11). Catalysed by tryptophan 2,3-dioxygenase: kynA (NQV15_02825).
2. L-Formylkynurenine <=> L-Kynurenine. Reaction R01959. No gene is listed for this step.
3. L-Kynurenine <=> 3-Hydroxy-L-kynurenine. Reaction R01960. No gene is listed for this step.
4. 3-Hydroxy-L-kynurenine <=> 3-Hydroxyanthranilate. 3-Hydroxy-L-kynurenine + H2O <=> 3-Hydroxyanthranilate + L-Alanine (R02668, EC 3.7.1.3). Catalysed by kynureninase: kynU (NQV15_11400).
5. 3-Hydroxyanthranilate <=> 2-Amino-3-carboxymuconate semialdehyde. Reaction R02665. No gene is listed for this step.
6. 2-Amino-3-carboxymuconate semialdehyde <=> Quinolinate. Quinolinate + H2O <=> 2-Amino-3-carboxymuconate semialdehyde (R04293). Non-enzymatic.
7. Quinolinate <=> Nicotinate D-ribonucleotide. Reaction R03348 (nadC), as in step 3 of module M00115.
8. Nicotinate D-ribonucleotide <=> Deamino-NAD+. Reaction R03005 (nadD), as in step 4 of module M00115.
9. Deamino-NAD+ <=> NAD+. Reaction R00257 (NQV15_06360), as in step 5 of module M00115.

## Tryptophan biosynthesis, chorismate => tryptophan (module M00023, partly present)
1. Chorismate <=> Anthranilate. Reaction R00985 or R00986. No gene is listed for this step.
2. Anthranilate <=> N-(5-Phospho-D-ribosyl)anthranilate. N-(5-Phospho-D-ribosyl)anthranilate + Diphosphate <=> Anthranilate + 5-Phospho-alpha-D-ribose 1-diphosphate (R01073, EC 2.4.2.18). Catalysed by anthranilate phosphoribosyltransferase: trpD (NQV15_06780).
3. N-(5-Phospho-D-ribosyl)anthranilate <=> 1-(2-Carboxyphenylamino)-1-deoxy-D-ribulose 5-phosphate (R03509, EC 5.3.1.24). Catalysed by phosphoribosylanthranilate isomerase: NQV15_09095; phosphoribosyl isomerase A: priA.
4. 1-(2-Carboxyphenylamino)-1-deoxy-D-ribulose 5-phosphate <=> Indoleglycerol phosphate. 1-(2-Carboxyphenylamino)-1-deoxy-D-ribulose 5-phosphate <=> Indoleglycerol phosphate + CO2 + H2O (R03508, EC 4.1.1.48). Catalysed by indole-3-glycerol phosphate synthase: trpC (NQV15_07150).
5. Indoleglycerol phosphate <=> L-Tryptophan. L-Serine + Indoleglycerol phosphate <=> L-Tryptophan + D-Glyceraldehyde 3-phosphate + H2O (R02722, EC 4.2.1.20). Catalysed by tryptophan synthase alpha chain: trpA (NQV15_07160); tryptophan synthase beta chain: trpB (NQV15_07155).

## Tyrosine degradation, tyrosine => homogentisate (module M00044, partly present)
1. L-Tyrosine <=> 3-(4-Hydroxyphenyl)pyruvate. L-Tyrosine + 2-Oxoglutarate <=> 3-(4-Hydroxyphenyl)pyruvate + L-Glutamate (R00734, EC 2.6.1.9). Catalysed by histidinol-phosphate aminotransferase: NQV15_07065, NQV15_17360.
2. 3-(4-Hydroxyphenyl)pyruvate <=> Homogentisate. 3-(4-Hydroxyphenyl)pyruvate + Oxygen <=> Homogentisate + CO2 (R02521, EC 1.13.11.27). Catalysed by 4-hydroxyphenylpyruvate dioxygenase: hppD (NQV15_09260).
3. Homogentisate <=> 4-Maleylacetoacetate. Homogentisate + Oxygen <=> 4-Maleylacetoacetate (R02519, EC 1.13.11.5). Catalysed by homogentisate 1,2-dioxygenase: NQV15_09265.
4. 4-Maleylacetoacetate <=> 4-Fumarylacetoacetate. Reaction R03181. No gene is listed for this step.
5. 4-Fumarylacetoacetate <=> Acetoacetate + Fumarate. Acetoacetate + Fumarate <=> 4-Fumarylacetoacetate + H2O (R01364, EC 3.7.1.2). Catalysed by fumarylacetoacetase: fahA (NQV15_09270).

## Pantothenate biosynthesis, valine/L-aspartate => pantothenate (module M00119, partly present)
1. L-Valine <=> 3-Methyl-2-oxobutanoic acid. Reaction R01214 (NQV15_10415, NQV15_11925), as in step 5 of module M00019.
2. 3-Methyl-2-oxobutanoic acid <=> 2-Dehydropantoate. 5,10-Methylenetetrahydrofolate + 3-Methyl-2-oxobutanoic acid + H2O <=> Tetrahydrofolate + 2-Dehydropantoate (R01226, EC 2.1.2.11). Catalysed by 3-methyl-2-oxobutanoate hydroxymethyltransferase: panB (NQV15_06355).
3. 2-Dehydropantoate <=> (R)-Pantoate. Reaction R02472. No gene is listed for this step.
4. New starting compound: L-Aspartate <=> beta-Alanine. L-Aspartate <=> beta-Alanine + CO2 (R00489, EC 4.1.1.11, 4.1.1.15). Catalysed by aspartate 1-decarboxylase: NQV15_16075; glutamate decarboxylase: NQV15_09070.
5. (R)-Pantoate + beta-Alanine <=> Pantothenate. ATP + (R)-Pantoate + beta-Alanine <=> AMP + Diphosphate + Pantothenate (R02473, EC 6.3.2.1). Catalysed by pantoate--beta-alanine ligase: panC (NQV15_16080).

## Trehalose biosynthesis, D-glucose-1P => trehalose (module M00565, partly present)
1. D-Glucose 1-phosphate <=> ADP-glucose. Reaction R00948. No gene is listed for this step.
2. ADP-glucose <=> Amylose. Reaction R02421. No gene is listed for this step.
3. Amylose <=> Starch (R02110, EC 2.4.1.18). Catalysed by 1,4-alpha-glucan branching enzyme: glgB (NQV15_12895).
4. Starch <=> Maltodextrin. Starch + n H2O <=> (n+1) Maltodextrin (R11261, EC 3.2.1.68). Catalysed by isoamylase: glgX (NQV15_12920), glgX (NQV15_12955).
5. Maltodextrin <=> 1-alpha-D-[(1->4)-alpha-D-Glucosyl](n-1)-alpha-D-glucopyranoside (R01824, EC 5.4.99.15). Catalysed by (1->4)-alpha-D-glucan 1-alpha-D-glucosylmutase: treY (NQV15_12950).
6. 1-alpha-D-[(1->4)-alpha-D-Glucosyl](n-1)-alpha-D-glucopyranoside <=> alpha,alpha-Trehalose. 1-alpha-D-[(1->4)-alpha-D-Glucosyl](n-1)-alpha-D-glucopyranoside + H2O <=> alpha,alpha-Trehalose + Maltodextrin (R11256, EC 3.2.1.141). Catalysed by maltooligosyltrehalose trehalohydrolase: treZ (NQV15_12935).

## Fatty acid biosynthesis, initiation (module M00082, partly present)
1. Acetyl-CoA <=> Malonyl-CoA. ATP + Acetyl-CoA + HCO3- <=> ADP + Orthophosphate + Malonyl-CoA (R00742, EC 6.4.1.2). Catalysed by acetyl-CoA carboxylase, biotin carboxylase subunit: NQV15_07645, NQV15_07760; acetyl-CoA/propionyl-CoA/long-chain acyl-CoA carboxylase, biotin carboxylase, biotin carboxyl carrier protein: NQV15_00345, NQV15_14235; acetyl-CoA/propionyl-CoA carboxylase carboxyl transferase subunit: NQV15_05230.
2. Malonyl-CoA <=> Malonyl-[acyl-carrier protein]. Malonyl-CoA + Acyl-carrier protein <=> CoA + Malonyl-[acyl-carrier protein] (R01626, EC 2.3.1.-). Catalysed by fatty acid synthase, bacteria type: NQV15_05190.
3. From the substrate of step 1: Acetyl-CoA <=> Acetyl-[acyl-carrier protein]. Acetyl-CoA + Acyl-carrier protein <=> CoA + Acetyl-[acyl-carrier protein] (R01624, EC 2.3.1.-). Catalysed by fatty acid synthase, bacteria type: NQV15_05190.
4. Acetyl-[acyl-carrier protein] + Malonyl-[acyl-carrier protein] <=> Acetoacetyl-[acp]. Reaction R04355 (NQV15_05190), as in step 1 of module M00083.

## Molybdenum cofactor biosynthesis, GTP => molybdenum cofactor (module M00880, partly present)
1. GTP <=> (8S)-3',8-Cyclo-7,8-dihydroguanosine 5'-triphosphate. GTP + S-Adenosyl-L-methionine + Reduced acceptor <=> (8S)-3',8-Cyclo-7,8-dihydroguanosine 5'-triphosphate + 5'-Deoxyadenosine + L-Methionine + Acceptor (R09394, EC 4.1.99.22). Catalysed by GTP 3',8-cyclase: moaA (NQV15_08600).
2. (8S)-3',8-Cyclo-7,8-dihydroguanosine 5'-triphosphate <=> Precursor Z. (8S)-3',8-Cyclo-7,8-dihydroguanosine 5'-triphosphate + H2O <=> Precursor Z + Diphosphate (R11372, EC 4.6.1.17). Catalysed by cyclic pyranopterin monophosphate synthase: moaC (NQV15_03155).
3. Precursor Z <=> Molybdopterin. Precursor Z + 2 Thiocarboxy-[sulfur-carrier protein] <=> Molybdopterin + 2 Sulfur-carrier protein (R09395, EC 2.8.1.12). Catalysed by molybdopterin synthase catalytic subunit: NQV15_13795.
4. Molybdopterin <=> Adenylated molybdopterin. Reaction R09726. No gene is listed for this step.
5. Adenylated molybdopterin <=> Molybdoenzyme molybdenum cofactor. Adenylated molybdopterin + Molybdate <=> Molybdoenzyme molybdenum cofactor + AMP + H2O (R09735, EC 2.10.1.1). Catalysed by molybdopterin molybdotransferase: NQV15_03150.

## Proline metabolism (module M00972, partly present)
1. L-Ornithine <=> L-Glutamate 5-semialdehyde. L-Ornithine + 2-Oxoglutarate <=> L-Glutamate 5-semialdehyde + L-Glutamate (R00667, EC 2.6.1.13). Catalysed by ornithine--oxo-acid transaminase: rocD (NQV15_09830).
2. L-Glutamate 5-semialdehyde <=> (S)-1-Pyrroline-5-carboxylate. L-Glutamate 5-semialdehyde <=> (S)-1-Pyrroline-5-carboxylate + H2O (R03314). Non-enzymatic.
3. (S)-1-Pyrroline-5-carboxylate <=> L-Proline. L-Proline + NAD+ <=> (S)-1-Pyrroline-5-carboxylate + NADH + H+ (R01248, EC 1.5.1.2). Catalysed by pyrroline-5-carboxylate reductase: proC. Alternatively: Reaction R01251 (proC), as in step 4 of module M00015.
4. L-Proline <=> (S)-1-Pyrroline-5-carboxylate. Reaction R01253 (NQV15_07475), as in step 1 of module M00970.

## Phenylalanine biosynthesis, chorismate => phenylpyruvate => phenylalanine (module M00024, partly present)
1. Chorismate <=> Prephenate (R01715, EC 5.4.99.5). Catalysed by chorismate mutase: NQV15_01485.
2. Prephenate <=> Phenylpyruvate. Prephenate <=> Phenylpyruvate + H2O + CO2 (R01373, EC 4.2.1.51). Catalysed by prephenate dehydratase: NQV15_14520.
3. Phenylpyruvate <=> L-Phenylalanine. L-Phenylalanine + 2-Oxoglutarate <=> Phenylpyruvate + L-Glutamate (R00694, EC 2.6.1.9). Catalysed by histidinol-phosphate aminotransferase: NQV15_07065, NQV15_17360.

## Methionine degradation (module M00035, partly present)
1. L-Methionine <=> S-Adenosyl-L-methionine. Orthophosphate + Diphosphate + S-Adenosyl-L-methionine <=> ATP + L-Methionine + H2O (R00177, EC 2.5.1.6). Catalysed by S-adenosylmethionine synthetase: metK (NQV15_10025).
2. S-Adenosyl-L-methionine <=> S-Adenosyl-L-homocysteine. Reaction R04858. No gene is listed for this step.
3. S-Adenosyl-L-homocysteine <=> L-Homocysteine. S-Adenosyl-L-homocysteine + H2O <=> Adenosine + L-Homocysteine (R00192, EC 3.13.2.1). Catalysed by adenosylhomocysteinase: ahcY (NQV15_04450).
4. L-Serine + L-Homocysteine <=> L-Cystathionine. L-Serine + L-Homocysteine <=> L-Cystathionine + H2O (R01290, EC 4.2.1.22). Catalysed by cystathionine beta-synthase: NQV15_10550.

## C1-unit interconversion, prokaryotes (module M00140, partly present)
1. Tetrahydrofolate <=> 5,10-Methylenetetrahydrofolate. Reaction R00945 (NQV15_00130), as in step 1 of module M00346.
2. 5,10-Methylenetetrahydrofolate <=> 5,10-Methenyltetrahydrofolate. 5,10-Methylenetetrahydrofolate + NADP+ <=> 5,10-Methenyltetrahydrofolate + NADPH (R01220, EC 1.5.1.5). Catalysed by methylenetetrahydrofolate dehydrogenase (NADP+) / methenyltetrahydrofolate cyclohydrolase: NQV15_14575.
3. 5,10-Methenyltetrahydrofolate <=> 10-Formyltetrahydrofolate. 5,10-Methenyltetrahydrofolate + H2O <=> 10-Formyltetrahydrofolate + H+ (R01655, EC 3.5.4.9). Catalysed by methylenetetrahydrofolate dehydrogenase (NADP+) / methenyltetrahydrofolate cyclohydrolase: NQV15_14575.
4. 10-Formyltetrahydrofolate <=> Tetrahydrofolate. Reaction R00943. No gene is listed for this step.

## Assimilatory sulfate reduction, sulfate => H2S (module M00176, partly present)
1. Sulfate <=> Adenylyl sulfate. ATP + Sulfate <=> Diphosphate + Adenylyl sulfate (R00529, EC 2.7.7.4). Catalysed by sulfate adenylyltransferase subunit 1: NQV15_09690; sulfate adenylyltransferase subunit 2: cysD (NQV15_09685).
2. Adenylyl sulfate <=> 3'-Phosphoadenylyl sulfate. Reaction R00509. No gene is listed for this step.
3. 3'-Phosphoadenylyl sulfate <=> Sulfite. Thioredoxin + 3'-Phosphoadenylyl sulfate <=> Thioredoxin disulfide + Sulfite + Adenosine 3',5'-bisphosphate (R02021, EC 1.8.4.8). Catalysed by phosphoadenosine phosphosulfate reductase: NQV15_09680.
4. Sulfite <=> Hydrogen sulfide. Hydrogen sulfide + 6 Oxidized ferredoxin + 3 H2O <=> Sulfite + 6 Reduced ferredoxin + 6 H+ (R00859, EC 1.8.7.1). Catalysed by sulfite reductase (ferredoxin): NQV15_10455.

## Isoleucine biosynthesis, pyruvate => 2-oxobutanoate (module M00535, partly present)
1. Pyruvate <=> (R)-2-Methylmalate. Reaction R07399. No gene is listed for this step.
2. (R)-2-Methylmalate <=> 2-Methylmaleate. (R)-2-Methylmalate <=> 2-Methylmaleate + H2O (R03896, EC 4.2.1.35). Catalysed by 3-isopropylmalate/(R)-2-methylmalate dehydratase large subunit: leuC; 3-isopropylmalate/(R)-2-methylmalate dehydratase small subunit: leuD.
3. 2-Methylmaleate <=> D-erythro-3-Methylmalate. 2-Methylmaleate + H2O <=> D-erythro-3-Methylmalate (R03898, EC 4.2.1.35). Catalysed by 3-isopropylmalate/(R)-2-methylmalate dehydratase large subunit: leuC; 3-isopropylmalate/(R)-2-methylmalate dehydratase small subunit: leuD.
4. D-erythro-3-Methylmalate <=> 2-Oxobutanoate. 2-Oxobutanoate + CO2 + NADH + H+ <=> D-erythro-3-Methylmalate + NAD+ (R00994, EC 1.1.1.85). Catalysed by 3-isopropylmalate dehydrogenase: NQV15_11930.

## Galactose degradation, Leloir pathway, galactose => alpha-D-glucose-1P (module M00632, partly present)
1. D-Galactose <=> alpha-D-Galactose (R10619, EC 5.1.3.3). Catalysed by aldose 1-epimerase: NQV15_08320.
2. alpha-D-Galactose <=> alpha-D-Galactose 1-phosphate. ATP + alpha-D-Galactose <=> ADP + alpha-D-Galactose 1-phosphate (R01092, EC 2.7.1.6). Catalysed by galactokinase: galK (NQV15_14515).
3. alpha-D-Galactose 1-phosphate + UDP-glucose <=> UDP-alpha-D-galactose + D-Glucose 1-phosphate. Reaction R00955. No gene is listed for this step.
4. UDP-alpha-D-galactose <=> UDP-glucose. Reaction R00291 (NQV15_01075, NQV15_03545, galE, NQV15_13190, NQV15_15985), as in step 1 of module M01004.

## Guanine ribonucleotide degradation, GMP => Urate (module M00959, partly present)
1. GMP <=> Guanosine. GMP + H2O <=> Guanosine + Orthophosphate (R01227, EC 3.1.3.5). Catalysed by 5'-nucleotidase: NQV15_14380; 5'-nucleotidase: NQV15_03095; 5'/3'-nucleotidase: surE.
2. Guanosine <=> Guanine. Guanosine + Orthophosphate <=> Guanine + alpha-D-Ribose 1-phosphate (R02147, EC 2.4.2.1). Catalysed by purine-nucleoside phosphorylase: NQV15_14300; purine-nucleoside/S-methyl-5'-thioadenosine phosphorylase / adenosine deaminase: NQV15_06960.
3. Guanine <=> Xanthine. Reaction R01676. No gene is listed for this step.
4. Xanthine <=> Urate. Reaction R02103 (NQV15_15380, NQV15_15385), as in step 7 of module M00958.

## GDP-DDmanHep biosynthesis, sedoheptulose-7P => GDP-DDmanHep (module M01028, partly present)
1. Sedoheptulose 7-phosphate <=> D-glycero-alpha-D-manno-Heptose 7-phosphate (R09769, EC 5.3.1.28). Catalysed by D-sedoheptulose 7-phosphate isomerase: NQV15_07325.
2. D-glycero-alpha-D-manno-Heptose 7-phosphate <=> D-glycero-alpha-D-manno-Heptose 1,7-bisphosphate. D-glycero-alpha-D-manno-Heptose 7-phosphate + ATP <=> D-glycero-alpha-D-manno-Heptose 1,7-bisphosphate + ADP (R09770, EC 2.7.1.168). Catalysed by D-glycero-alpha-D-manno-heptose-7-phosphate kinase: NQV15_07320.
3. D-glycero-alpha-D-manno-Heptose 1,7-bisphosphate <=> D-glycero-alpha-D-manno-Heptose 1-phosphate. D-glycero-alpha-D-manno-Heptose 1,7-bisphosphate + H2O <=> D-glycero-alpha-D-manno-Heptose 1-phosphate + Orthophosphate (R09771, EC 3.1.3.83). Catalysed by D-glycero-D-manno-heptose 1,7-bisphosphate phosphatase: NQV15_07330.
4. D-glycero-alpha-D-manno-Heptose 1-phosphate <=> GDP-D-glycero-alpha-D-manno-heptose. Reaction R09772. No gene is listed for this step.

## Acylglycerol degradation (module M00098, partly present)
1. Triacylglycerol <=> 1,2-Diacyl-sn-glycerol. Triacylglycerol + H2O <=> 1,2-Diacyl-sn-glycerol + Fatty acid (R02250, EC 3.1.1.3). Catalysed by triacylglycerol lipase: NQV15_17540.
2. 1,2-Diacyl-sn-glycerol <=> 1-Acylglycerol. 1,2-Diacyl-sn-glycerol + H2O <=> 1-Acylglycerol + Fatty acid (R02687, EC 3.1.1.3). Catalysed by triacylglycerol lipase: NQV15_17540.
3. 1-Acylglycerol <=> Glycerol. Reaction R01351. No gene is listed for this step.

## Further reactions
* (25R)-3alpha,7alpha,12alpha-Trihydroxy-5beta-cholestan-26-oyl-CoA <=> (25S)-3alpha,7alpha,12alpha-Trihydroxy-5beta-cholestan-26-oyl-CoA (R08734, EC 5.1.99.4). Catalysed by alpha-methylacyl-CoA racemase: NQV15_17710.
* (25R)-3alpha,7alpha-Dihydroxy-5beta-cholestanoyl-CoA <=> (25S)-3alpha,7alpha-Dihydroxy-5beta-cholestanoyl-CoA (R08739, EC 5.1.99.4). Catalysed by alpha-methylacyl-CoA racemase: NQV15_17710.
* 3-Hydroxypropionyl-CoA <=> Propenoyl-CoA. 3-Hydroxypropionyl-CoA <=> Propenoyl-CoA + H2O (R03045, EC 4.2.1.17). Catalysed by enoyl-CoA hydratase: NQV15_00260, NQV15_12965; 3-hydroxyacyl-CoA dehydrogenase / enoyl-CoA hydratase / 3-hydroxybutyryl-CoA epimerase: NQV15_17690.
* (3S)-Citramalyl-CoA <=> Acetyl-CoA + Pyruvate (R00237, EC 4.1.3.25). Catalysed by malyl-CoA/(S)-citramalyl-CoA lyase: NQV15_05020.
* OPC8-CoA <=> trans-2-Enoyl-OPC8-CoA. OPC8-CoA + FAD <=> trans-2-Enoyl-OPC8-CoA + FADH2 (R07888, EC 1.3.3.6). Catalysed by acyl-CoA oxidase: NQV15_16315.
* 3-Oxo-OPC8-CoA <=> OPC6-CoA. OPC6-CoA + Acetyl-CoA <=> CoA + 3-Oxo-OPC8-CoA (R07891, EC 2.3.1.16). Catalysed by acetyl-CoA acyltransferase: NQV15_07745.
* OPC6-CoA <=> trans-2-Enoyl-OPC6-CoA. OPC6-CoA + FAD <=> trans-2-Enoyl-OPC6-CoA + FADH2 (R07892, EC 1.3.3.6). Catalysed by acyl-CoA oxidase: NQV15_16315.
* 3-Oxo-OPC6-CoA <=> OPC4-CoA. OPC4-CoA + Acetyl-CoA <=> CoA + 3-Oxo-OPC6-CoA (R07895, EC 2.3.1.16). Catalysed by acetyl-CoA acyltransferase: NQV15_07745.
* OPC4-CoA <=> trans-2-Enoyl-OPC4-CoA. OPC4-CoA + FAD <=> trans-2-Enoyl-OPC4-CoA + FADH2 (R07896, EC 1.3.3.6). Catalysed by acyl-CoA oxidase: NQV15_16315.
* 3-Oxo-OPC4-CoA <=> (+)-7-Isojasmonic acid CoA. (+)-7-Isojasmonic acid CoA + Acetyl-CoA <=> CoA + 3-Oxo-OPC4-CoA (R07899, EC 2.3.1.16). Catalysed by acetyl-CoA acyltransferase: NQV15_07745.
* 2-Oxoglutarate <=> L-Glutamate. L-Glutamate + NADP+ + H2O <=> 2-Oxoglutarate + Ammonia + NADPH + H+ (R00248, EC 1.4.1.13, 1.4.1.3, 1.4.1.4). Catalysed by glutamate dehydrogenase (NAD(P)+): NQV15_08090; glutamate dehydrogenase (NADP+): gdhA (NQV15_16300); glutamate synthase (NADPH) large chain: gltB (NQV15_07180); glutamate synthase (NADPH) small chain: NQV15_07185.
* D-Erythrose 4-phosphate + Glycerone phosphate <=> Sedoheptulose 1,7-bisphosphate. Sedoheptulose 1,7-bisphosphate <=> Glycerone phosphate + D-Erythrose 4-phosphate (R01829, EC 4.1.2.13). Catalysed by fructose-bisphosphate aldolase, class II: fbaA.
* 5'-Methylthioadenosine <=> S-Methyl-5-thio-D-ribose 1-phosphate. 5'-Methylthioadenosine + Orthophosphate <=> Adenine + S-Methyl-5-thio-D-ribose 1-phosphate (R01402, EC 2.4.2.28). Catalysed by 5'-methylthioadenosine phosphorylase: NQV15_17220; purine-nucleoside/S-methyl-5'-thioadenosine phosphorylase / adenosine deaminase: NQV15_06960.
* 15-cis-Phytoene <=> all-trans-Phytofluene. 15-cis-Phytoene + Acceptor <=> all-trans-Phytofluene + Reduced acceptor (R09692, EC 1.3.99.28, 1.3.99.29, 1.3.99.31). Catalysed by phytoene desaturase: crtI (NQV15_02650).
* all-trans-Phytofluene <=> all-trans-zeta-Carotene. all-trans-Phytofluene + Acceptor <=> all-trans-zeta-Carotene + Reduced acceptor (R04787, EC 1.3.99.28, 1.3.99.29, 1.3.99.31). Catalysed by phytoene desaturase: crtI.
* all-trans-zeta-Carotene <=> all-trans-Neurosporene. all-trans-zeta-Carotene + Reduced acceptor + Oxygen <=> all-trans-Neurosporene + 2 H2O + Acceptor (R04798, EC 1.3.99.26, 1.3.99.28, 1.3.99.31). Catalysed by phytoene desaturase: crtI.
* all-trans-Neurosporene <=> Lycopene. all-trans-Neurosporene + Reduced acceptor + Oxygen <=> Lycopene + Acceptor + 2 H2O (R04800, EC 1.3.99.26, 1.3.99.31). Catalysed by phytoene desaturase: crtI.
* Chorismate <=> 2-Amino-2-deoxyisochorismate. 2-Amino-2-deoxyisochorismate + L-Glutamate <=> Chorismate + L-Glutamine (R08956, EC 2.6.1.86). Catalysed by 2-amino-4-deoxychorismate synthase: NQV15_17450.
* Dolichyl phosphate D-mannose + [Protein]-L-serine <=> (Man)1 (Ser/Thr)1. Dolichyl phosphate D-mannose + [Protein]-L-serine <=> Dolichyl phosphate + G13027 (R07620, EC 2.4.1.109). Catalysed by dolichyl-phosphate-mannose-protein mannosyltransferase: NQV15_03195.
* CTP + D-Ribitol 5-phosphate <=> CDP-ribitol. CTP + D-Ribitol 5-phosphate <=> Diphosphate + CDP-ribitol (R02921, EC 2.7.7.40). Catalysed by ribitol-5-phosphate 2-dehydrogenase (NADP+) / D-ribitol-5-phosphate cytidylyltransferase: NQV15_05630.
* 5-Aminopentanoate <=> 5-Oxopentanoate. 5-Aminopentanoate + 2-Oxoglutarate <=> 5-Oxopentanoate + L-Glutamate (R02274, EC 2.6.1.48). Catalysed by 4-aminobutyrate aminotransferase / (S)-3-amino-2-methylpropionate transaminase / 5-aminovalerate transaminase: gabT.
* 5-Oxopentanoate <=> Glutarate. 5-Oxopentanoate + NAD+ + H2O <=> Glutarate + NADH + H+ (R02401, EC 1.2.1.20). Catalysed by succinate-semialdehyde dehydrogenase / glutarate-semialdehyde dehydrogenase: NQV15_00785, NQV15_00790, NQV15_04030, NQV15_14740.
* (S)-2-Hydroxyglutarate <=> 2-Oxoglutarate. (S)-2-Hydroxyglutarate + Quinone <=> 2-Oxoglutarate + Hydroquinone (R12217, EC 1.1.5.13). Catalysed by (S)-2-hydroxyglutarate dehydrogenase: lhgO (NQV15_01065).
* Glutaryl-CoA <=> Crotonoyl-CoA. Glutaryl-CoA + Electron-transferring flavoprotein <=> Crotonoyl-CoA + Reduced electron-transferring flavoprotein + CO2 (R02488, EC 1.3.8.6). Catalysed by glutaryl-CoA dehydrogenase: NQV15_09735.
* L-Lysine <=> D-Lysine (R00460, EC 5.1.1.10). Catalysed by amino-acid racemase: NQV15_12500.
* UDP-N-acetyl-alpha-D-glucosamine <=> UDP-3-O-(3-hydroxytetradecanoyl)-N-acetylglucosamine. (3R)-3-Hydroxytetradecanoyl-[acyl-carrier protein] + UDP-N-acetyl-alpha-D-glucosamine <=> Acyl-carrier protein + UDP-3-O-(3-hydroxytetradecanoyl)-N-acetylglucosamine (R04567, EC 2.3.1.129). Catalysed by UDP-N-acetylglucosamine acyltransferase: NQV15_01105.
* 2-Phosphoglycolate <=> Glycolate. 2-Phosphoglycolate + H2O <=> Glycolate + Orthophosphate (R01334, EC 3.1.3.18). Catalysed by phosphoglycolate phosphatase: NQV15_17290.
* Glycolate + Oxygen <=> Glyoxylate + Hydrogen peroxide (R00475, EC 1.1.3.15). Catalysed by glycolate dehydrogenase FAD-linked subunit: NQV15_03805.
* 3-Ketoglutaryl-[acp] methyl ester <=> 3-Hydroxyglutaryl-[acp] methyl ester. 3-Ketoglutaryl-[acp] methyl ester + NADPH + H+ <=> 3-Hydroxyglutaryl-[acp] methyl ester + NADP+ (R10116, EC 1.1.1.100). Catalysed by 3-oxoacyl-[acyl-carrier protein] reductase: NQV15_01780, NQV15_03840, fabG, NQV15_07585, NQV15_07795, NQV15_08295.
* 3-Ketopimeloyl-[acp] methyl ester <=> 3-Hydroxypimeloyl-[acp] methyl ester. 3-Ketopimeloyl-[acp] methyl ester + NADPH + H+ <=> 3-Hydroxypimeloyl-[acp] methyl ester + NADP+ (R10120, EC 1.1.1.100). Catalysed by 3-oxoacyl-[acyl-carrier protein] reductase: NQV15_01780, NQV15_03840, fabG, NQV15_07585, NQV15_07795, NQV15_08295.
* Thiamin monophosphate <=> Thiamin diphosphate. ATP + Thiamin monophosphate <=> ADP + Thiamin diphosphate (R00617, EC 2.7.4.16). Catalysed by thiamine-monophosphate kinase: NQV15_06040.
* 2-Methoxy-6-all-trans-polyprenyl-1,4-benzoquinol <=> 5-Methoxy-2-methyl-3-(all-trans-polyprenyl)benzene-1,4-diol. S-Adenosyl-L-methionine + 2-Methoxy-6-all-trans-polyprenyl-1,4-benzoquinol <=> S-Adenosyl-L-homocysteine + 5-Methoxy-2-methyl-3-(all-trans-polyprenyl)benzene-1,4-diol (R09737, EC 2.1.1.201). Catalysed by demethylmenaquinone methyltransferase / 2-methoxy-6-polyprenyl-1,4-benzoquinol methylase: NQV15_15795.
* UDP-glucose <=> UDP-glucuronate. UDP-glucose + H2O + 2 NAD+ <=> UDP-glucuronate + 2 NADH + 2 H+ (R00286, EC 1.1.1.22). Catalysed by UDPglucose 6-dehydrogenase: NQV15_00605.
* D-Xylulose <=> D-Xylulose 5-phosphate. ATP + D-Xylulose <=> ADP + D-Xylulose 5-phosphate (R01639, EC 2.7.1.17). Catalysed by xylulokinase: xylB (NQV15_08260).
* 2-(1,2-Epoxy-1,2-dihydrophenyl)acetyl-CoA <=> 2-Oxepin-2(3H)-ylideneacetyl-CoA (R09837, EC 5.3.3.18). Catalysed by 2-(1,2-epoxy-1,2-dihydrophenyl)acetyl-CoA isomerase: NQV15_03910, NQV15_14050, NQV15_16375.
* 3-Oxo-5,6-dehydrosuberyl-CoA <=> 5-Carboxy-2-pentenoyl-CoA. 3-Oxo-5,6-dehydrosuberyl-CoA + CoA <=> 5-Carboxy-2-pentenoyl-CoA + Acetyl-CoA (R09839, EC 2.3.1.223). Catalysed by 2-(1,2-epoxy-1,2-dihydrophenyl)acetyl-CoA isomerase: NQV15_03910, NQV15_14050, NQV15_16375.
* 5-Carboxy-2-pentenoyl-CoA <=> (3S)-3-Hydroxyadipyl-CoA. 5-Carboxy-2-pentenoyl-CoA + H2O <=> (3S)-3-Hydroxyadipyl-CoA (R06942, EC 4.2.1.17). Catalysed by enoyl-CoA hydratase: NQV15_00260, NQV15_12965; 3-hydroxyacyl-CoA dehydrogenase / enoyl-CoA hydratase / 3-hydroxybutyryl-CoA epimerase: NQV15_17690.
* (3S)-3-Hydroxyadipyl-CoA <=> 3-Oxoadipyl-CoA. (3S)-3-Hydroxyadipyl-CoA + NAD+ <=> 3-Oxoadipyl-CoA + NADH + H+ (R06941, EC 1.1.1.157, 1.1.1.35). Catalysed by 3-hydroxybutyryl-CoA dehydrogenase: NQV15_13045, NQV15_16450; 3-hydroxyacyl-CoA dehydrogenase / enoyl-CoA hydratase / 3-hydroxybutyryl-CoA epimerase: NQV15_17690.
* 3-Oxoadipyl-CoA <=> Succinyl-CoA. Succinyl-CoA + Acetyl-CoA <=> CoA + 3-Oxoadipyl-CoA (R00829, EC 2.3.1.16). Catalysed by acetyl-CoA acyltransferase: NQV15_07745.
* (2S,3R)-3-Hydroxybutane-1,2,3-tricarboxylate <=> Succinate. (2S,3R)-3-Hydroxybutane-1,2,3-tricarboxylate <=> Pyruvate + Succinate (R00409, EC 4.1.3.30). Catalysed by methylisocitrate lyase: NQV15_12380.
* Pyruvate <=> L-Alanine. L-Alanine + 2-Oxoglutarate <=> Pyruvate + L-Glutamate (R00258, EC 2.6.1.2). Catalysed by alanine-synthesizing transaminase: NQV15_07010.
* 2-Hydroxy-6-oxo-6-phenylhexa-2,4-dienoate <=> 2-Hydroxy-2,4-pentadienoate + Benzoate. 2-Hydroxy-6-oxo-6-phenylhexa-2,4-dienoate + H2O <=> Benzoate + 2-Hydroxy-2,4-pentadienoate (R02606, EC 3.7.1.8). Catalysed by 2,6-dioxo-6-phenylhexa-3-enoate hydrolase: NQV15_16540.
* 2-Hydroxy-6-oxo-6-(4'-chlorophenyl)-hexa-2,4-dienoate <=> 2-Hydroxy-2,4-pentadienoate + 4-Chlorobenzoate. 2-Hydroxy-6-oxo-6-(4'-chlorophenyl)-hexa-2,4-dienoate + H2O <=> 4-Chlorobenzoate + 2-Hydroxy-2,4-pentadienoate (R05359, EC 3.7.1.8). Catalysed by 2,6-dioxo-6-phenylhexa-3-enoate hydrolase: NQV15_16540.
* (6Z,9Z,12Z,15Z,18Z,21Z)-Tetracosahexaenoyl-CoA => (2E,6Z,9Z,12Z,15Z,18Z,21Z)-Tetracosaheptaenoyl-CoA. (6Z,9Z,12Z,15Z,18Z,21Z)-Tetracosahexaenoyl-CoA + Oxygen <=> (2E,6Z,9Z,12Z,15Z,18Z,21Z)-Tetracosaheptaenoyl-CoA + Hydrogen peroxide (R07934, EC 1.3.3.6). Catalysed by acyl-CoA oxidase: NQV15_16315.
